Pathway: Other glycan degradation - Capnocytophaga sp. oral taxon 902
KEGG pathway capo00511
Organism: Capnocytophaga sp. oral taxon 902 (Prokaryotes > Bacteria > Bacteroidota > Capnocytophaga)
Derived from the reference map by orthology, which does not show that the pathway is active here.
Class: Metabolism > Glycan biosynthesis and metabolism

Genes:
- HW278_01210: exo-alpha-sialidase [K01186; EC 3.2.1.18]
- HW278_00315: DUF4981 domain-containing protein [K01190; EC 3.2.1.23]
- HW278_02245: discoidin domain-containing protein [K01190; EC 3.2.1.23]
- HW278_04300: glycoside hydrolase family 2 protein [K01190; EC 3.2.1.23]
- HW278_06910: DUF4981 domain-containing protein [K01190; EC 3.2.1.23]
- HW278_06935: glycoside hydrolase family 2 protein [K01190; EC 3.2.1.23]
- HW278_01430: family 20 glycosylhydrolase [K12373; EC 3.2.1.52]
- HW278_02275: beta-N-acetylhexosaminidase [K12373; EC 3.2.1.52]
- HW278_07730: family 20 glycosylhydrolase [K12373; EC 3.2.1.52]
- HW278_08765: family 20 glycosylhydrolase [K12373; EC 3.2.1.52]
- HW278_00970: alpha-L-fucosidase [K01206; EC 3.2.1.51]
- HW278_01470: glycoside hydrolase family 95 protein [K15923; EC 3.2.1.51]
- HW278_03510: glucosylceramidase [K01201; EC 3.2.1.45]
